Lactobacillus rhamnosus strain CLS17 (Tjmoutinho/Lactobacillus): Retinol metabolism
Organism: Lacticaseibacillus rhamnosus
4 reactions and 4 genes.
The model file names no subsystems; reactions are grouped by the subsystem or pathway that their identifiers have in BiGG, VMH, KEGG or MetaCyc, so a group may be only a fragment of its pathway.

- Palmitoyl-CoA + Retinol <=> CoA + Retinol palmitate in the cytosol. Palmitoyl-CoA:retinol O-acyltransferase (EC 2.3.1.76), encoded by 47715__SBML_DOTYSBML_DOT__peg_._707.
- Retinol + Acyl-CoA <=> CoA + H+ + Retinyl ester in the cytosol. Acyl-CoA:retinol O-acyltransferase (EC 2.3.1.76), encoded by 47715__SBML_DOTYSBML_DOT__peg_._707.
- NAD + Retinol <=> NADH + H+ + Retinal in the cytosol. Retinol:NAD+ oxidoreductase (EC 1.1.1.1, 1.1.1.105), encoded by 47715__SBML_DOTYSBML_DOT__peg_._2214 or 47715__SBML_DOTYSBML_DOT__peg_._2930 or 47715__SBML_DOTYSBML_DOT__peg_._5.
- Palmitoyl-CoA + 11-cis-Retinol <=> CoA + 11-cis-Retinyl palmitate in the cytosol. Palmitoyl-CoA:retinol O-acyltransferase (EC 2.3.1.76), encoded by 47715__SBML_DOTYSBML_DOT__peg_._707.